One subsystem of Generated by homology with MetaCyc database (JunGeng/Microbiota-D3), a genome-scale metabolic model of Parasutterella excrementihominis YIT 11859: 4 reactions and 4 genes.

reaction | equation | compartment | EC | gene rule | PMID
glyceraldehyde-3-phosphate dehydrogenase;NAD-dependent glyceraldehyde-3-phosphate dehydrogenase;NAD+-dependent glyceraldehyde-3-phosphate dehydrogenase;glyceraldehyde 3-phosphate dehydrogenase | D-glyceraldehyde 3-phosphate + NAD+ + phosphate <=> 3-phospho-D-glyceroyl-phosphate + NADH + H+ | system | 1.2.1.12 | gap [WP_008810667.1] | -
phosphoglycerate kinase;3-phosphoglycerate kinase | ATP + 3-phospho-D-glycerate <=> ADP + 3-phospho-D-glyceroyl-phosphate | system | 2.7.2.3 | HMPREF9439_RS03105 [WP_008810668.1] | -
enolase;phosphoglycerate enolase;phosphopyruvate hydratase | 2-phospho-D-glycerate <=> phosphoenolpyruvate + H2O | system | 4.2.1.11 | eno [WP_008811773.1] | -
triose phosphate isomerase;D-glyceraldehyde-3-phosphate aldose-ketose-isomerase;triosephosphate isomerase;triose-phosphate isomerase | D-glyceraldehyde 3-phosphate <=> glycerone phosphate | system | 5.3.1.1 | tpiA [WP_008864725.1] | -

Subsystem: glycerol degradation to butanol